29388.0 (lanl/friendlyNets): beta-Alanine metabolism
Organism: Staphylococcus capitis
3 reactions and 4 genes.
The model file names no subsystems; reactions are grouped by the subsystem or pathway that their identifiers have in BiGG, VMH, KEGG or MetaCyc, so a group may be only a fragment of its pathway.

1. L-aspartate 1-carboxy-lyase (beta-alanine-forming) (rxn00346_c0), EC 4.1.1.11, 4.1.1.15
   L-Aspartate + H+ → beta-Alanine + CO2  (cytosol)
   Genes: WP_002454076.1

2. 3-aminopropanal:NAD+ oxidoreductase (rxn00653_c0), EC 1.2.1.-, 1.2.1.19, 1.2.1.3
   NADH + 2 H+ + beta-Alanine ⇌ 3-Aminopropanal + H2O + NAD  (cytosol)
   Genes: WP_002453719.1 or WP_016898695.1

3. (R)-Pantoate:beta-alanine ligase (AMP-forming) (rxn01791_c0), EC 6.3.2.1
   ATP + beta-Alanine + Pantoate → PPi + AMP + 2 H+ + PAN  (cytosol)
   Genes: WP_002454077.1